One subsystem of L_acidophilus_NCFM (cumbof/muODE), a genome-scale metabolic model of an organism or community that the file does not name: 19 reactions and 1 gene.

1. Succinyl-CoA:acetyl-CoA C-acyltransferase, EC 2.3.1.16, 2.3.1.9
   CoA + 3-Oxoadipyl-CoA → Acetyl-CoA + Succinyl-CoA  (cytosol)
   Genes: NC_006814_3_598

2. acetyl-CoA:propanoyl-CoA 2-C-acetyltransferase, EC 2.3.1.16, 2.3.1.9
   Acetyl-CoA + Propionyl-CoA ⇌ CoA + 2-Methylacetoacetyl-CoA  (cytosol)
   Genes: NC_006814_3_598

3. butanoyl-CoA:acetyl-CoA C-butanoyltransferase, EC 2.3.1.16, 2.3.1.9
   Acetyl-CoA + Butyryl-CoA ⇌ CoA + 3-Oxohexanoyl-CoA  (cytosol)
   Genes: NC_006814_3_598

4. Octanoyl-CoA:acetyl-CoA C-acyltransferase, EC 2.3.1.16, 2.3.1.9
   Acetyl-CoA + Octanoyl-CoA ⇌ CoA + 3-Oxodecanoyl-CoA  (cytosol)
   Genes: NC_006814_3_598

5. myristoyl-CoA:acetylCoA C-myristoyltransferase, EC 2.3.1.16, 2.3.1.9
   Acetyl-CoA + Myristoyl-CoA ⇌ CoA + 3-Oxopalmitoyl-CoA  (cytosol)
   Genes: NC_006814_3_598

6. Decanoyl-CoA:acetyl-CoA C-acyltransferase, EC 2.3.1.16, 2.3.1.9
   Acetyl-CoA + Decanoyl-CoA ⇌ CoA + 3-Oxododecanoyl-CoA  (cytosol)
   Genes: NC_006814_3_598

7. Hexanoyl-CoA:acetyl-CoA C-acyltransferase, EC 2.3.1.16, 2.3.1.9
   Acetyl-CoA + Hexanoyl-CoA ⇌ CoA + 3-Oxooctanoyl-CoA  (cytosol)
   Genes: NC_006814_3_598

8. rxn03796, EC 2.3.1.16, 2.3.1.9
   CoA + Benzoyl acetyl-CoA ⇌ H+ + Acetyl-CoA + Benzoyl-CoA  (cytosol)
   Genes: NC_006814_3_598

9. Acyl-CoA:acetyl-CoA C-acyltransferase, EC 2.3.1.16, 2.3.1.9
   Acetyl-CoA + Acyl-CoA ⇌ CoA + 3-Oxoacyl-CoA  (cytosol)
   Genes: NC_006814_3_598

10. Lauroyl-CoA:acetyl-CoA C-acyltransferase, EC 2.3.1.16, 2.3.1.9
   Acetyl-CoA + Lauroyl-CoA ⇌ CoA + 3-Oxotetradecanoyl-CoA  (cytosol)
   Genes: NC_006814_3_598

11. rxn07681, EC 2.3.1.16, 2.3.1.9
   Acetyl-CoA + OPC6-CoA ⇌ CoA + 3-Oxo-OPC8-CoA  (cytosol)
   Genes: NC_006814_3_598

12. rxn07685, EC 2.3.1.16, 2.3.1.9
   Acetyl-CoA + OPC4-CoA ⇌ CoA + 3-Oxo-OPC6-CoA  (cytosol)
   Genes: NC_006814_3_598

13. rxn07689, EC 2.3.1.16, 2.3.1.9
   Acetyl-CoA + (+)-7-Isojasmonic acid CoA ⇌ CoA + 3-Oxo-OPC4-CoA  (cytosol)
   Genes: NC_006814_3_598

14. rxn07727, EC 2.3.1.16, 2.3.1.9
   Acetyl-CoA + (4Z,7Z,10Z,13Z,16Z,19Z)-Docosahexaenoyl-CoA ⇌ CoA + (6Z,9Z,12Z,15Z,18Z,21Z)-3-Oxotetracosahexa-6,9,12,15,18,21-enoyl-CoA  (cytosol)
   Genes: NC_006814_3_598

15. rxn07743, EC 2.3.1.16, 2.3.1.9
   Acetyl-CoA + (4Z,7Z,10Z,13Z,16Z)-Docosapentaenoyl-CoA ⇌ CoA + (6Z,9Z,12Z,15Z,18Z)-3-Oxotetracosapenta-6,9,12,15,18-enoyl-CoA  (cytosol)
   Genes: NC_006814_3_598

16. 7-methyl-3-oxo-6-octenoyl-CoA:acetyl-CoA C-acyltransferase, EC 2.3.1.16, 2.3.1.9
   CoA + 7-Methyl-3-oxo-6-octenoyl-CoA ⇌ Acetyl-CoA + 5-Methylhex-4-enoyl-CoA  (cytosol)
   Genes: NC_006814_3_598

17. 3-methylcrotonyl-CoA:acetyl-CoA C-acyltransferase, EC 2.3.1.16, 2.3.1.9
   CoA + 5-Methyl-3-oxo-4-hexenoyl-CoA ⇌ H+ + Acetyl-CoA + Dimethylacryloyl-CoA  (cytosol)
   Genes: NC_006814_3_598

18. acetyl-CoA C-acyltransferase, putative / 3-ketoacyl-CoA thiolase, putative, EC 2.3.1.16, 2.3.1.9
   CoA + 3alpha,7alpha-Dihydroxy-5beta-24-oxocholestanoyl-CoA → Propionyl-CoA + Chenodeoxyglycocholoyl-CoA  (cytosol)
   Genes: NC_006814_3_598

19. 3-ketoacyl-CoA thiolase, EC 2.3.1.16, 2.3.1.9
   CoA + 3-Oxostearoyl-CoA → H+ + Acetyl-CoA + Palmitoyl-CoA  (cytosol)
   Genes: NC_006814_3_598

Subsystem: cholesterol degradation to androstenedione II (cholesterol dehydrogenase)